One subsystem of 2702.191 (emmamglass/bacterialvaginosis_interactions), a genome-scale metabolic model of Gardnerella vaginalis: 4 reactions and 12 genes.
The model file names no subsystems; reactions are grouped by the subsystem or pathway that their identifiers have in BiGG, VMH, KEGG or MetaCyc, so a group may be only a fragment of its pathway.
Identifiers like cmr:Cycma_1744 are KEGG genes, often of other species, which seem to stand in for this genome's matching genes.

- Selenite + 3 NADPH + 4 H+ <=> Selenide + 3 H2O + 3 NADP in the cytosol. Hydrogen selenide:NADP+ oxidoreductase (EC 1.8.1.-, 1.8.1.9), encoded by cmr:Cycma_1744 or tvo:TVG1183005 or gvg:HMPREF0421_20118 or tsm:ASU32_13775.
- Methylselenic acid + 2 NADPH + 3 H+ <=> Methaneselenol + 2 H2O + 2 NADP in the cytosol. methaneselenol:NADP+ oxidoreductase (EC 1.8.1.9), encoded by cmr:Cycma_1744 or tvo:TVG1183005 or gvg:HMPREF0421_20118 or tsm:ASU32_13775.
- Selenate + ATP <=> PPi + Adenylylselenate in the cytosol. ATP:selenate adenylyltransferase (EC 2.7.7.4), encoded by gak:X907_0578 or rpd:RPD_1153 or pmob:HG718_01310 or rpe:RPE_1761 or azt:TSH58p_03810 or abq:ABAZ39_06030.
- 5-Methyltetrahydropteroyltri-L-glutamate + Selenohomocysteine <=> Tetrahydropteroyltri-L-glutamate + Selenomethionine in the cytosol. 5-methyltetrahydropteroyltri-L-glutamate:L-selenohomocysteine Se-methyltransferase (EC 2.1.1.13, 2.1.1.14), encoded by daa:AKL17_2636 or gvh:HMPREF9231_0819.

Genes: cmr:Cycma_1744, tvo:TVG1183005, gvg:HMPREF0421_20118, tsm:ASU32_13775, gak:X907_0578, rpd:RPD_1153, pmob:HG718_01310, rpe:RPE_1761, azt:TSH58p_03810, abq:ABAZ39_06030, daa:AKL17_2636, gvh:HMPREF9231_0819

Subsystem: Selenocompound metabolism